One subsystem of Lactobacillus rhamnosus Lc 705 (Tjmoutinho/Lactobacillus), a genome-scale metabolic model of Lacticaseibacillus rhamnosus Lc 705: 111 reactions and 115 genes.
The model file names no subsystems; reactions are grouped by the subsystem or pathway that their identifiers have in BiGG, VMH, KEGG or MetaCyc, so a group may be only a fragment of its pathway.

1. hydrogenase (ubiquinone-8: 2 protons), EC 1.18.99.1
   2 H+ [cytosol] + H2 [cytosol] + Ubiquinone-8 [cytosol] -> 2 H+ [extracellular] + Ubiquinol-8 [cytosol]
   Genes: 568704_._3_._peg_._14 or 568704_._3_._peg_._15 or 568704_._3_._peg_._2042

2. L-methionine R-oxide transport via ABC system
   H2O [cytosol] + ATP [cytosol] + L-methionine R-oxide [extracellular] -> ADP [cytosol] + Phosphate [cytosol] + H+ [cytosol] + L-methionine R-oxide [cytosol]
   Genes: (568704_._3_._peg_._1104 or 568704_._3_._peg_._1105 or 568704_._3_._peg_._2690 or 568704_._3_._peg_._465) and 568704_._3_._peg_._1107

3. Lead (Pb+2) ABC transporter
   H2O [cytosol] + ATP [cytosol] + Pb [cytosol] -> ADP [cytosol] + Phosphate [cytosol] + H+ [cytosol] + Pb [extracellular]
   Genes: 568704_._3_._peg_._122 or 568704_._3_._peg_._1650

4. glycine transport in/out via proton symport, EC 2.A.3.1.-
   Glycine [extracellular] + H+ [extracellular] <-> Glycine [cytosol] + H+ [cytosol]
   Genes: 568704_._3_._peg_._957

5. oligopeptide-transporting ATPase, EC 3.6.3.23, 3.A.1.5.-
   H2O [cytosol] + ATP [cytosol] + L-alanylglycine [extracellular] -> ADP [cytosol] + Phosphate [cytosol] + H+ [cytosol] + L-alanylglycine [cytosol]
   Genes: (568704_._3_._peg_._1508 or 568704_._3_._peg_._1784 or 568704_._3_._peg_._1905) or (568704_._3_._peg_._1506 or 568704_._3_._peg_._1786 or 568704_._3_._peg_._1907) or (568704_._3_._peg_._1509 or 568704_._3_._peg_._1785 or 568704_._3_._peg_._1906) or (568704_._3_._peg_._1131 or 568704_._3_._peg_._1505 or 568704_._3_._peg_._181 or 568704_._3_._peg_._1909 or 568704_._3_._peg_._2586 or 568704_._3_._peg_._315)

6. Dipeptide transport via ABC system (ala-thr), EC 3.A.1.5.-
   H2O [cytosol] + ATP [cytosol] + ala-L-Thr-L [extracellular] -> ADP [cytosol] + Phosphate [cytosol] + H+ [cytosol] + ala-L-Thr-L [cytosol]
   Genes: (568704_._3_._peg_._1508 or 568704_._3_._peg_._1784 or 568704_._3_._peg_._1905) or (568704_._3_._peg_._1506 or 568704_._3_._peg_._1786 or 568704_._3_._peg_._1907) or (568704_._3_._peg_._1509 or 568704_._3_._peg_._1785 or 568704_._3_._peg_._1906) or (568704_._3_._peg_._1131 or 568704_._3_._peg_._1505 or 568704_._3_._peg_._181 or 568704_._3_._peg_._1909 or 568704_._3_._peg_._2586 or 568704_._3_._peg_._315)

7. Dipeptide transport via ABC system (ala-glu), EC 3.A.1.5.-
   H2O [cytosol] + ATP [cytosol] + ala-L-glu-L [extracellular] -> ADP [cytosol] + Phosphate [cytosol] + H+ [cytosol] + ala-L-glu-L [cytosol]
   Genes: (568704_._3_._peg_._1508 or 568704_._3_._peg_._1784 or 568704_._3_._peg_._1905) or (568704_._3_._peg_._1506 or 568704_._3_._peg_._1786 or 568704_._3_._peg_._1907) or (568704_._3_._peg_._1509 or 568704_._3_._peg_._1785 or 568704_._3_._peg_._1906) or (568704_._3_._peg_._1131 or 568704_._3_._peg_._1505 or 568704_._3_._peg_._181 or 568704_._3_._peg_._1909 or 568704_._3_._peg_._2586 or 568704_._3_._peg_._315)

8. salicin transport via PEP:Pyr PTS
   Phosphoenolpyruvate [cytosol] + Salicin [extracellular] <-> Pyruvate [cytosol] + Salicin-6P [cytosol]
   Genes: (568704_._3_._peg_._1036 or 568704_._3_._peg_._2032 or 568704_._3_._peg_._416) and (568704_._3_._peg_._1036 or 568704_._3_._peg_._2032 or 568704_._3_._peg_._416) and (568704_._3_._peg_._1036 or 568704_._3_._peg_._2032 or 568704_._3_._peg_._416) and (568704_._3_._peg_._1667 or 568704_._3_._peg_._1668 or 568704_._3_._peg_._292)

9. D-glucosamine transport via PEP:Pyr PTS
   Phosphoenolpyruvate [cytosol] + GLUM [extracellular] <-> Pyruvate [cytosol] + D-Glucosamine phosphate [cytosol]
   Genes: 568704_._3_._peg_._1667 or 568704_._3_._peg_._1668 or 568704_._3_._peg_._292

10. D-fructose transport via PEP:Pyr PTS
   Phosphoenolpyruvate [cytosol] + D-Fructose [extracellular] <-> Pyruvate [cytosol] + D-fructose-1-phosphate [cytosol]
   Genes: (568704_._3_._peg_._1256 or 568704_._3_._peg_._434) and (568704_._3_._peg_._1256 or 568704_._3_._peg_._434) and (568704_._3_._peg_._1667 or 568704_._3_._peg_._1668 or 568704_._3_._peg_._292) and 568704_._3_._peg_._1256

11. mannitol transport via PEP:Pyr PTS
   Phosphoenolpyruvate [cytosol] + D-Mannitol [extracellular] <-> Pyruvate [cytosol] + D-mannitol-1-phosphate [cytosol]
   Genes: (568704_._3_._peg_._1667 or 568704_._3_._peg_._1668 or 568704_._3_._peg_._292) and 568704_._3_._peg_._2670 and 568704_._3_._peg_._2672 and 568704_._3_._peg_._2672

12. maltose transport via PEP:Pyr PTS
   Phosphoenolpyruvate [cytosol] + Maltose [extracellular] <-> Pyruvate [cytosol] + maltose-6-phosphate [cytosol]
   Genes: (568704_._3_._peg_._1667 or 568704_._3_._peg_._1668 or 568704_._3_._peg_._292) and (568704_._3_._peg_._2500 or 568704_._3_._peg_._429) and (568704_._3_._peg_._2500 or 568704_._3_._peg_._429)

13. sucrose transport via PEP:Pyr PTS
   Phosphoenolpyruvate [cytosol] + Sucrose [extracellular] <-> Pyruvate [cytosol] + 6-Phosphosucrose [cytosol]
   Genes: (568704_._3_._peg_._1667 or 568704_._3_._peg_._1668 or 568704_._3_._peg_._292) and (568704_._3_._peg_._1943 or 568704_._3_._peg_._1944) and (568704_._3_._peg_._1943 or 568704_._3_._peg_._1944)

14. Galactitol transport via PEP:Pyr PTS
   Phosphoenolpyruvate [cytosol] + Dulcose [extracellular] <-> Pyruvate [cytosol] + Galactitol 1-phosphate [cytosol]
   Genes: (568704_._3_._peg_._1667 or 568704_._3_._peg_._1668 or 568704_._3_._peg_._292) and (568704_._3_._peg_._2464 or 568704_._3_._peg_._372)

15. N-Acetyl-D-glucosamine transport via PEP:Pyr PTS
   Phosphoenolpyruvate [cytosol] + N-Acetyl-D-glucosamine [extracellular] <-> Pyruvate [cytosol] + N-Acetyl-D-glucosamine 6-phosphate [cytosol]
   Genes: 568704_._3_._peg_._1667 or 568704_._3_._peg_._1668 or 568704_._3_._peg_._292

16. arbutin transport via PEP:Pyr PTS
   Phosphoenolpyruvate [cytosol] + Ursin [extracellular] <-> Pyruvate [cytosol] + Arbutin-6P [cytosol]
   Genes: (568704_._3_._peg_._1036 or 568704_._3_._peg_._2032 or 568704_._3_._peg_._416) and (568704_._3_._peg_._1036 or 568704_._3_._peg_._2032 or 568704_._3_._peg_._416) and (568704_._3_._peg_._1036 or 568704_._3_._peg_._2032 or 568704_._3_._peg_._416) and (568704_._3_._peg_._1667 or 568704_._3_._peg_._1668 or 568704_._3_._peg_._292)

17. Lactose transport via PEP:Pyr PTS
   Phosphoenolpyruvate [cytosol] + LACT [extracellular] <-> Pyruvate [cytosol] + Lactose-6-phosphate [cytosol]
   Genes: (568704_._3_._peg_._2754 or 568704_._3_._peg_._282 or 568704_._3_._peg_._585) or (568704_._3_._peg_._2756 or 568704_._3_._peg_._284 or 568704_._3_._peg_._587) or (568704_._3_._peg_._2754 or 568704_._3_._peg_._282 or 568704_._3_._peg_._585)

18. D-sorbitol transport via PEP:Pyr PTS
   Phosphoenolpyruvate [cytosol] + Sorbitol [extracellular] <-> Pyruvate [cytosol] + Sorbitol 6-phosphate [cytosol]
   Genes: (568704_._3_._peg_._1667 or 568704_._3_._peg_._1668 or 568704_._3_._peg_._292) and 568704_._3_._peg_._2516 and 568704_._3_._peg_._2518

19. D-mannose transport via PEP:Pyr PTS
   Phosphoenolpyruvate [cytosol] + D-Mannose [extracellular] <-> Pyruvate [cytosol] + D-mannose-6-phosphate [cytosol]
   Genes: 568704_._3_._peg_._2621 or ((568704_._3_._peg_._1667 or 568704_._3_._peg_._1668 or 568704_._3_._peg_._292) and (568704_._3_._peg_._2623 or 568704_._3_._peg_._2624) and (568704_._3_._peg_._2623 or 568704_._3_._peg_._2624 or 568704_._3_._peg_._461) and 568704_._3_._peg_._2622)

20. D-glucose transport via PEP:Pyr PTS
   D-Glucose [extracellular] + Phosphoenolpyruvate [cytosol] <-> Pyruvate [cytosol] + D-glucose-6-phosphate [cytosol]
   Genes: (568704_._3_._peg_._1667 or 568704_._3_._peg_._1668 or 568704_._3_._peg_._292) or ((568704_._3_._peg_._2500 or 568704_._3_._peg_._429) and (568704_._3_._peg_._2500 or 568704_._3_._peg_._429))

21. trehalose transport via PEP:Pyr PTS
   Phosphoenolpyruvate [cytosol] + TRHL [extracellular] <-> Pyruvate [cytosol] + Trehalose 6-phosphate [cytosol]
   Genes: (568704_._3_._peg_._1667 or 568704_._3_._peg_._1668 or 568704_._3_._peg_._292) and 568704_._3_._peg_._545 and 568704_._3_._peg_._545

22. cellobiose transport via PEP:Pyr PTS
   Phosphoenolpyruvate [cytosol] + CELB [extracellular] <-> Pyruvate [cytosol] + cellobiose 6-phoshate [cytosol]
   Genes: ((568704_._3_._peg_._143 or 568704_._3_._peg_._1917 or 568704_._3_._peg_._2609) and (568704_._3_._peg_._144 or 568704_._3_._peg_._1920 or 568704_._3_._peg_._2606)) or (568704_._3_._peg_._142 or 568704_._3_._peg_._2081 or 568704_._3_._peg_._2608)

23. Cadmium-translocating P-type ATPase, EC 3.6.3.3, 3.6.3.46, 3.A.3.-.-
   H2O [cytosol] + ATP [cytosol] + Cd2+ [cytosol] -> ADP [cytosol] + Phosphate [cytosol] + H+ [cytosol] + Cd2+ [extracellular]
   Genes: 568704_._3_._peg_._122 or 568704_._3_._peg_._1650

24. ATP phosphohydrolase (glycerol-3-phosphate-importing), EC 3.6.3.20, 7.6.2.j
   H2O [cytosol] + ATP [cytosol] + Glycerol-3-phosphate [extracellular] -> ADP [cytosol] + Phosphate [cytosol] + H+ [cytosol] + Glycerol-3-phosphate [cytosol]
   Genes: 568704_._3_._peg_._2556 or 568704_._3_._peg_._2554 or 568704_._3_._peg_._2555

25. H2Ot5
   H2O [cytosol] -> H2O [extracellular]

26. oligopeptide-transporting ATPase, EC 3.6.3.23, 3.A.1.5.-
   H2O [cytosol] + ATP [cytosol] + Cys-Gly [extracellular] -> ADP [cytosol] + Phosphate [cytosol] + H+ [cytosol] + Cys-Gly [cytosol]
   Genes: (568704_._3_._peg_._1508 or 568704_._3_._peg_._1784 or 568704_._3_._peg_._1905) or (568704_._3_._peg_._1506 or 568704_._3_._peg_._1786 or 568704_._3_._peg_._1907) or (568704_._3_._peg_._1509 or 568704_._3_._peg_._1785 or 568704_._3_._peg_._1906) or (568704_._3_._peg_._1131 or 568704_._3_._peg_._1505 or 568704_._3_._peg_._181 or 568704_._3_._peg_._1909 or 568704_._3_._peg_._2586 or 568704_._3_._peg_._315)

27. D-gluconate transport via proton symport, reversible
   H+ [extracellular] + GLCN [extracellular] <-> H+ [cytosol] + GLCN [cytosol]
   Genes: 568704_._3_._peg_._247

28. Ammonia transport via diffusion
   NH3 [extracellular] <-> NH3 [cytosol]
   Genes: 568704_._3_._peg_._572

29. hexanesulfonate transport via ABC system
   H2O [cytosol] + ATP [cytosol] + hexanesulfonate [extracellular] -> ADP [cytosol] + Phosphate [cytosol] + H+ [cytosol] + hexanesulfonate [cytosol]
   Genes: 568704_._3_._peg_._2260

30. iron (II) transport via ABC system
   H2O [cytosol] + ATP [cytosol] + Fe2+ [extracellular] -> ADP [cytosol] + Phosphate [cytosol] + H+ [cytosol] + Fe2+ [cytosol]
   Genes: 568704_._3_._peg_._1723 or 568704_._3_._peg_._1724

31. oligopeptide-transporting ATPase, EC 3.6.3.23, 3.A.1.5.-
   H2O [cytosol] + ATP [cytosol] + Gly-Met [extracellular] -> ADP [cytosol] + Phosphate [cytosol] + H+ [cytosol] + Gly-Met [cytosol]
   Genes: (568704_._3_._peg_._1508 or 568704_._3_._peg_._1784 or 568704_._3_._peg_._1905) or (568704_._3_._peg_._1506 or 568704_._3_._peg_._1786 or 568704_._3_._peg_._1907) or (568704_._3_._peg_._1509 or 568704_._3_._peg_._1785 or 568704_._3_._peg_._1906) or (568704_._3_._peg_._1131 or 568704_._3_._peg_._1505 or 568704_._3_._peg_._181 or 568704_._3_._peg_._1909 or 568704_._3_._peg_._2586 or 568704_._3_._peg_._315)

32. phosphate-transporting ATPase, EC 3.6.3.27, 3.A.1.7.-, 7.3.2.1
   H2O [cytosol] + ATP [cytosol] + Phosphate [extracellular] <-> ADP [cytosol] + 2 Phosphate [cytosol] + H+ [cytosol]
   Genes: (568704_._3_._peg_._1197 or 568704_._3_._peg_._867) and (568704_._3_._peg_._870 or 568704_._3_._peg_._871) and 568704_._3_._peg_._868 and 568704_._3_._peg_._869

33. nonpolar-amino-acid-transporting ATPase, EC 3.6.3.22
   H2O [cytosol] + ATP [cytosol] + L-Methionine [extracellular] -> ADP [cytosol] + Phosphate [cytosol] + L-Methionine [cytosol] + H+ [cytosol]
   Genes: (568704_._3_._peg_._1104 or 568704_._3_._peg_._1105 or 568704_._3_._peg_._2690 or 568704_._3_._peg_._465) and 568704_._3_._peg_._1107

34. cytochrome oxidase bo3 (ubiquinol-8: 2.5 protons)
   0.5 O2 [cytosol] + 2.5 H+ [cytosol] + Ubiquinol-8 [cytosol] -> H2O [cytosol] + 2.5 H+ [extracellular] + Ubiquinone-8 [cytosol]
   Genes: (568704_._3_._peg_._14 or 568704_._3_._peg_._15 or 568704_._3_._peg_._2041) and (568704_._3_._peg_._14 or 568704_._3_._peg_._15 or 568704_._3_._peg_._2042)

35. Choline ABC transport
   H2O [cytosol] + ATP [cytosol] + Choline sulfate [extracellular] -> ADP [cytosol] + Phosphate [cytosol] + H+ [cytosol] + Choline sulfate [cytosol]
   Genes: 568704_._3_._peg_._62

36. zinc transport via ABC system, EC 3.A.1.15.-, 7.2.2.s
   H2O [cytosol] + ATP [cytosol] + Zn2+ [extracellular] -> ADP [cytosol] + Phosphate [cytosol] + Zn2+ [cytosol] + H+ [cytosol]
   Genes: 568704_._3_._peg_._249

37. choline transport via ABC system
   H2O [cytosol] + ATP [cytosol] + Choline [extracellular] -> ADP [cytosol] + Phosphate [cytosol] + H+ [cytosol] + Choline [cytosol]
   Genes: 568704_._3_._peg_._62

38. oligopeptide-transporting ATPase, EC 3.6.3.23, 3.A.1.5.-
   H2O [cytosol] + ATP [cytosol] + ala-L-asp-L [extracellular] -> ADP [cytosol] + Phosphate [cytosol] + H+ [cytosol] + ala-L-asp-L [cytosol]
   Genes: (568704_._3_._peg_._1508 or 568704_._3_._peg_._1784 or 568704_._3_._peg_._1905) or (568704_._3_._peg_._1506 or 568704_._3_._peg_._1786 or 568704_._3_._peg_._1907) or (568704_._3_._peg_._1509 or 568704_._3_._peg_._1785 or 568704_._3_._peg_._1906) or (568704_._3_._peg_._1131 or 568704_._3_._peg_._1505 or 568704_._3_._peg_._181 or 568704_._3_._peg_._1909 or 568704_._3_._peg_._2586 or 568704_._3_._peg_._315)

39. melibiose transport in via symport
   H+ [extracellular] + Melibiose [extracellular] <-> H+ [cytosol] + Melibiose [cytosol]
   Genes: 568704_._3_._peg_._1718

40. ethanesulfonate transport via ABC system
   H2O [cytosol] + ATP [cytosol] + ethanesulfonate [extracellular] -> ADP [cytosol] + Phosphate [cytosol] + H+ [cytosol] + ethanesulfonate [cytosol]
   Genes: 568704_._3_._peg_._2260

41. ATP phosphohydrolase (taurine-importing), EC 3.6.3.36, 3.A.1.17.-
   H2O [cytosol] + ATP [cytosol] + Taurine [extracellular] -> ADP [cytosol] + Phosphate [cytosol] + H+ [cytosol] + Taurine [cytosol]
   Genes: 568704_._3_._peg_._2260

42. Gly-Phe ABC transporters, EC 3.A.1.5.-
   H2O [cytosol] + ATP [cytosol] + Gly-Phe [extracellular] -> ADP [cytosol] + Phosphate [cytosol] + H+ [cytosol] + Gly-Phe [cytosol]
   Genes: (568704_._3_._peg_._1508 or 568704_._3_._peg_._1784 or 568704_._3_._peg_._1905) or (568704_._3_._peg_._1506 or 568704_._3_._peg_._1786 or 568704_._3_._peg_._1907) or (568704_._3_._peg_._1509 or 568704_._3_._peg_._1785 or 568704_._3_._peg_._1906) or (568704_._3_._peg_._1131 or 568704_._3_._peg_._1505 or 568704_._3_._peg_._181 or 568704_._3_._peg_._1909 or 568704_._3_._peg_._2586 or 568704_._3_._peg_._315)

43. D-serine transport via proton symport, EC 2.A.3.1.-
   H+ [extracellular] + D-Serine [extracellular] <-> H+ [cytosol] + D-Serine [cytosol]
   Genes: 568704_._3_._peg_._957

44. SERt2, EC 2.A.42.-.-
   L-Serine [extracellular] + H+ [extracellular] <-> L-Serine [cytosol] + H+ [cytosol]
   Genes: 568704_._3_._peg_._957

45. D-xylose transport in via proton symport
   H+ [extracellular] + Xylose [extracellular] <-> H+ [cytosol] + Xylose [cytosol]
   Genes: 568704_._3_._peg_._512

46. D-methionine transport via ABC system, EC 7.4.2.j
   H2O [cytosol] + ATP [cytosol] + D-Methionine [extracellular] -> ADP [cytosol] + Phosphate [cytosol] + H+ [cytosol] + D-Methionine [cytosol]
   Genes: (568704_._3_._peg_._1104 or 568704_._3_._peg_._1105 or 568704_._3_._peg_._2690 or 568704_._3_._peg_._465) and 568704_._3_._peg_._1107

47. Butyro-betaine ABC transport
   H2O [cytosol] + ATP [cytosol] + Butyro-betaine [extracellular] -> ADP [cytosol] + Phosphate [cytosol] + H+ [cytosol] + Butyro-betaine [cytosol]
   Genes: (568704_._3_._peg_._1998 or 568704_._3_._peg_._2421) and (568704_._3_._peg_._1999 or 568704_._3_._peg_._2421) and (568704_._3_._peg_._2000 or 568704_._3_._peg_._2420)

48. Gly-Cys ABC transporters, EC 3.A.1.5.-
   H2O [cytosol] + ATP [cytosol] + Gly-Cys [extracellular] -> ADP [cytosol] + Phosphate [cytosol] + H+ [cytosol] + Gly-Cys [cytosol]
   Genes: (568704_._3_._peg_._1508 or 568704_._3_._peg_._1784 or 568704_._3_._peg_._1905) or (568704_._3_._peg_._1506 or 568704_._3_._peg_._1786 or 568704_._3_._peg_._1907) or (568704_._3_._peg_._1509 or 568704_._3_._peg_._1785 or 568704_._3_._peg_._1906) or (568704_._3_._peg_._1131 or 568704_._3_._peg_._1505 or 568704_._3_._peg_._181 or 568704_._3_._peg_._1909 or 568704_._3_._peg_._2586 or 568704_._3_._peg_._315)

49. Xanthine ion-coupled transport, EC 2.A.40.-.-
   H+ [extracellular] + XAN [extracellular] <-> H+ [cytosol] + XAN [cytosol]
   Genes: 568704_._3_._peg_._1049

50. oligopeptide-transporting ATPase, EC 3.6.3.23, 3.A.1.5.-
   H2O [cytosol] + ATP [cytosol] + Gly-Gln [extracellular] -> ADP [cytosol] + Phosphate [cytosol] + H+ [cytosol] + Gly-Gln [cytosol]
   Genes: (568704_._3_._peg_._1508 or 568704_._3_._peg_._1784 or 568704_._3_._peg_._1905) or (568704_._3_._peg_._1506 or 568704_._3_._peg_._1786 or 568704_._3_._peg_._1907) or (568704_._3_._peg_._1509 or 568704_._3_._peg_._1785 or 568704_._3_._peg_._1906) or (568704_._3_._peg_._1131 or 568704_._3_._peg_._1505 or 568704_._3_._peg_._181 or 568704_._3_._peg_._1909 or 568704_._3_._peg_._2586 or 568704_._3_._peg_._315)

51. riboflavin transport in via proton symport
   H+ [extracellular] + Riboflavin [extracellular] <-> H+ [cytosol] + Riboflavin [cytosol]
   Genes: 568704_._3_._peg_._1282

52. ATP phosphohydrolase (disaccharide-importing), EC 3.6.3.18
   H2O [cytosol] + ATP [cytosol] + Amylotriose [extracellular] -> ADP [cytosol] + Phosphate [cytosol] + H+ [cytosol] + Amylotriose [cytosol]
   Genes: 568704_._3_._peg_._919

53. D-alanine transport via proton symport, EC 2.A.3.1.-
   H+ [extracellular] + D-Alanine [extracellular] <-> H+ [cytosol] + D-Alanine [cytosol]
   Genes: 568704_._3_._peg_._957 or 568704_._3_._peg_._957

54. monosaccharide-transporting ATPase, EC 3.6.3.17
   H2O [cytosol] + ATP [cytosol] + Thyminose [extracellular] -> ADP [cytosol] + Phosphate [cytosol] + H+ [cytosol] + Thyminose [cytosol]
   Genes: 568704_._3_._peg_._337 and 568704_._3_._peg_._338 and 568704_._3_._peg_._339

55. Maltose-ABC transport, EC 3.6.3.18, 3.6.3.19, 3.A.1.1.-
   H2O [cytosol] + ATP [cytosol] + Maltose [extracellular] -> ADP [cytosol] + Phosphate [cytosol] + H+ [cytosol] + Maltose [cytosol]
   Genes: 568704_._3_._peg_._919

56. Isethionate transport via ABC system
   H2O [cytosol] + ATP [cytosol] + Isethionate [extracellular] -> ADP [cytosol] + Phosphate [cytosol] + H+ [cytosol] + Isethionate [cytosol]
   Genes: 568704_._3_._peg_._2260

57. butanesulfonate transport via ABC system
   H2O [cytosol] + ATP [cytosol] + butanesulfonate [extracellular] -> ADP [cytosol] + Phosphate [cytosol] + H+ [cytosol] + butanesulfonate [cytosol]
   Genes: 568704_._3_._peg_._2260

58. L-lysine reversible transport via proton symport
   L-Lysine [extracellular] + H+ [extracellular] <-> L-Lysine [cytosol] + H+ [cytosol]
   Genes: 568704_._3_._peg_._1734

59. Glycine betaine transport via ABC system, EC 3.A.1.12.-
   H2O [cytosol] + ATP [cytosol] + BET [extracellular] -> ADP [cytosol] + Phosphate [cytosol] + H+ [cytosol] + BET [cytosol]
   Genes: ((568704_._3_._peg_._1998 or 568704_._3_._peg_._2421) and (568704_._3_._peg_._1999 or 568704_._3_._peg_._2421) and (568704_._3_._peg_._2000 or 568704_._3_._peg_._2420)) or (568704_._3_._peg_._2000 or 568704_._3_._peg_._2420)

60. Gly-Try ABC transporters, EC 3.A.1.5.-
   H2O [cytosol] + ATP [cytosol] + Gly-Tyr [extracellular] -> ADP [cytosol] + Phosphate [cytosol] + H+ [cytosol] + Gly-Tyr [cytosol]
   Genes: (568704_._3_._peg_._1508 or 568704_._3_._peg_._1784 or 568704_._3_._peg_._1905) or (568704_._3_._peg_._1506 or 568704_._3_._peg_._1786 or 568704_._3_._peg_._1907) or (568704_._3_._peg_._1509 or 568704_._3_._peg_._1785 or 568704_._3_._peg_._1906) or (568704_._3_._peg_._1131 or 568704_._3_._peg_._1505 or 568704_._3_._peg_._181 or 568704_._3_._peg_._1909 or 568704_._3_._peg_._2586 or 568704_._3_._peg_._315)

61. ATP phosphohydrolase (ferric-ion-transporting), EC 3.6.3.30, 7.2.2.e
   H2O [cytosol] + ATP [cytosol] + fe3 [extracellular] -> ADP [cytosol] + Phosphate [cytosol] + H+ [cytosol] + fe3 [cytosol]

62. Proton sodium antiport
   H+ [cytosol] + Na+ [extracellular] <-> H+ [extracellular] + Na+ [cytosol]
   Genes: 568704_._3_._peg_._681 or 568704_._3_._peg_._560 or 568704_._3_._peg_._560

63. manganese transport in via proton symport, EC 2.A.55.-.-
   Mn2+ [extracellular] + H+ [extracellular] -> Mn2+ [cytosol] + H+ [cytosol]
   Genes: 568704_._3_._peg_._1821 or 568704_._3_._peg_._2234

64. cobalt transport in/out via permease (no H+)
   Co2+ [cytosol] <-> Co2+ [extracellular]
   Genes: 568704_._3_._peg_._667 or 568704_._3_._peg_._840 or 568704_._3_._peg_._841

65. arsenobetaine transport in via ABC system
   H2O [cytosol] + ATP [cytosol] + ARSENOBETAINE [extracellular] -> ADP [cytosol] + Phosphate [cytosol] + H+ [cytosol] + ARSENOBETAINE [cytosol]
   Genes: (568704_._3_._peg_._1998 or 568704_._3_._peg_._2421) and (568704_._3_._peg_._1999 or 568704_._3_._peg_._2421) and (568704_._3_._peg_._2000 or 568704_._3_._peg_._2420)

66. L-methionine S-oxide transport via ABC system
   H2O [cytosol] + ATP [cytosol] + L-Methionine S-oxide [extracellular] -> ADP [cytosol] + Phosphate [cytosol] + H+ [cytosol] + L-Methionine S-oxide [cytosol]
   Genes: (568704_._3_._peg_._1104 or 568704_._3_._peg_._1105 or 568704_._3_._peg_._2690 or 568704_._3_._peg_._465) and 568704_._3_._peg_._1107

67. Mercury (Hg+2) ABC transporter
   H2O [cytosol] + ATP [cytosol] + Hg2+ [cytosol] -> ADP [cytosol] + Phosphate [cytosol] + H+ [cytosol] + Hg2+ [extracellular]
   Genes: 568704_._3_._peg_._122 or 568704_._3_._peg_._1650

68. oligopeptide-transporting ATPase, EC 3.6.3.23, 3.A.1.5.-
   H2O [cytosol] + ATP [cytosol] + Ala-Leu [extracellular] -> ADP [cytosol] + Phosphate [cytosol] + H+ [cytosol] + Ala-Leu [cytosol]
   Genes: (568704_._3_._peg_._1508 or 568704_._3_._peg_._1784 or 568704_._3_._peg_._1905) or (568704_._3_._peg_._1506 or 568704_._3_._peg_._1786 or 568704_._3_._peg_._1907) or (568704_._3_._peg_._1509 or 568704_._3_._peg_._1785 or 568704_._3_._peg_._1906) or (568704_._3_._peg_._1131 or 568704_._3_._peg_._1505 or 568704_._3_._peg_._181 or 568704_._3_._peg_._1909 or 568704_._3_._peg_._2586 or 568704_._3_._peg_._315)

69. cysteate transport via ABC system
   H2O [cytosol] + ATP [cytosol] + L-Cysteate [extracellular] -> ADP [cytosol] + Phosphate [cytosol] + H+ [cytosol] + L-Cysteate [cytosol]
   Genes: 568704_._3_._peg_._2260

70. oligopeptide-transporting ATPase, EC 3.6.3.23
   H2O [cytosol] + ATP [cytosol] + gly-asp-L [extracellular] -> ADP [cytosol] + Phosphate [cytosol] + H+ [cytosol] + gly-asp-L [cytosol]
   Genes: (568704_._3_._peg_._1508 or 568704_._3_._peg_._1784 or 568704_._3_._peg_._1905) or (568704_._3_._peg_._1506 or 568704_._3_._peg_._1786 or 568704_._3_._peg_._1907) or (568704_._3_._peg_._1509 or 568704_._3_._peg_._1785 or 568704_._3_._peg_._1906) or (568704_._3_._peg_._1131 or 568704_._3_._peg_._1505 or 568704_._3_._peg_._181 or 568704_._3_._peg_._1909 or 568704_._3_._peg_._2586 or 568704_._3_._peg_._315)

71. MOPS transport via ABC system
   H2O [cytosol] + ATP [cytosol] + MOPS [extracellular] -> ADP [cytosol] + Phosphate [cytosol] + H+ [cytosol] + MOPS [cytosol]
   Genes: 568704_._3_._peg_._2260

72. cytochrome oxidase bd (menaquinol-8: 2 protons)
   0.5 O2 [cytosol] + 2 H+ [cytosol] + Menaquinol 8 [cytosol] -> H2O [cytosol] + 2 H+ [extracellular] + Menaquinone 8 [cytosol]
   Genes: (568704_._3_._peg_._14 or 568704_._3_._peg_._15 or 568704_._3_._peg_._2042) or (568704_._3_._peg_._14 or 568704_._3_._peg_._15 or 568704_._3_._peg_._2041)

73. Crotono-betaine ABC transport
   H2O [cytosol] + ATP [cytosol] + crotonobetaine [extracellular] -> ADP [cytosol] + Phosphate [cytosol] + H+ [cytosol] + crotonobetaine [cytosol]
   Genes: (568704_._3_._peg_._1998 or 568704_._3_._peg_._2421) and (568704_._3_._peg_._1999 or 568704_._3_._peg_._2421) and (568704_._3_._peg_._2000 or 568704_._3_._peg_._2420)

74. sulfoacetate transport via ABC system
   H2O [cytosol] + ATP [cytosol] + Sulfoacetate [extracellular] -> ADP [cytosol] + Phosphate [cytosol] + H+ [cytosol] + Sulfoacetate [cytosol]
   Genes: 568704_._3_._peg_._2260

75. Dipeptide transport via ABC system (gly-pro-L), EC 3.A.1.5.-
   H2O [cytosol] + ATP [cytosol] + gly-pro-L [extracellular] -> ADP [cytosol] + Phosphate [cytosol] + H+ [cytosol] + gly-pro-L [cytosol]
   Genes: (568704_._3_._peg_._1508 or 568704_._3_._peg_._1784 or 568704_._3_._peg_._1905) or (568704_._3_._peg_._1506 or 568704_._3_._peg_._1786 or 568704_._3_._peg_._1907) or (568704_._3_._peg_._1509 or 568704_._3_._peg_._1785 or 568704_._3_._peg_._1906) or (568704_._3_._peg_._1131 or 568704_._3_._peg_._1505 or 568704_._3_._peg_._181 or 568704_._3_._peg_._1909 or 568704_._3_._peg_._2586 or 568704_._3_._peg_._315)

76. maltohexaose transport via ABC system
   H2O [cytosol] + ATP [cytosol] + Maltohexaose [extracellular] -> ADP [cytosol] + Phosphate [cytosol] + H+ [cytosol] + Maltohexaose [cytosol]
   Genes: 568704_._3_._peg_._919

77. Gly-Leu ABC transporters, EC 3.A.1.5.-
   H2O [cytosol] + ATP [cytosol] + Gly-Leu [extracellular] -> ADP [cytosol] + Phosphate [cytosol] + H+ [cytosol] + Gly-Leu [cytosol]
   Genes: (568704_._3_._peg_._1508 or 568704_._3_._peg_._1784 or 568704_._3_._peg_._1905) or (568704_._3_._peg_._1506 or 568704_._3_._peg_._1786 or 568704_._3_._peg_._1907) or (568704_._3_._peg_._1509 or 568704_._3_._peg_._1785 or 568704_._3_._peg_._1906) or (568704_._3_._peg_._1131 or 568704_._3_._peg_._1505 or 568704_._3_._peg_._181 or 568704_._3_._peg_._1909 or 568704_._3_._peg_._2586 or 568704_._3_._peg_._315)

78. ABC-type manganese permease complex, EC 3.6.3.35, 3.A.1.15.-, 7.2.2.c
   H2O [cytosol] + ATP [cytosol] + Mn2+ [extracellular] -> ADP [cytosol] + Phosphate [cytosol] + Mn2+ [cytosol] + H+ [cytosol]
   Genes: (568704_._3_._peg_._2243 or 568704_._3_._peg_._2244) and 568704_._3_._peg_._2241 and 568704_._3_._peg_._2242

79. O2 transport via diffusion
   O2 [extracellular] <-> O2 [cytosol]

80. Dipeptide transport via ABC system (gly-glu)
   H2O [cytosol] + ATP [cytosol] + gly-glu-L [extracellular] -> ADP [cytosol] + Phosphate [cytosol] + H+ [cytosol] + gly-glu-L [cytosol]
   Genes: (568704_._3_._peg_._1508 or 568704_._3_._peg_._1784 or 568704_._3_._peg_._1905) or (568704_._3_._peg_._1506 or 568704_._3_._peg_._1786 or 568704_._3_._peg_._1907) or (568704_._3_._peg_._1509 or 568704_._3_._peg_._1785 or 568704_._3_._peg_._1906) or (568704_._3_._peg_._1131 or 568704_._3_._peg_._1505 or 568704_._3_._peg_._181 or 568704_._3_._peg_._1909 or 568704_._3_._peg_._2586 or 568704_._3_._peg_._315)

81. methanesulfonate transport via ABC system
   H2O [cytosol] + ATP [cytosol] + methanesulfonate [extracellular] -> ADP [cytosol] + Phosphate [cytosol] + H+ [cytosol] + methanesulfonate [cytosol]
   Genes: 568704_._3_._peg_._2260

82. oligopeptide-transporting ATPase, EC 3.6.3.23, 3.A.1.5.-
   H2O [cytosol] + ATP [cytosol] + Ala-Gln [extracellular] -> ADP [cytosol] + Phosphate [cytosol] + H+ [cytosol] + Ala-Gln [cytosol]
   Genes: (568704_._3_._peg_._1508 or 568704_._3_._peg_._1784 or 568704_._3_._peg_._1905) or (568704_._3_._peg_._1506 or 568704_._3_._peg_._1786 or 568704_._3_._peg_._1907) or (568704_._3_._peg_._1509 or 568704_._3_._peg_._1785 or 568704_._3_._peg_._1906) or (568704_._3_._peg_._1131 or 568704_._3_._peg_._1505 or 568704_._3_._peg_._181 or 568704_._3_._peg_._1909 or 568704_._3_._peg_._2586 or 568704_._3_._peg_._315)

83. Uracil permease, EC 2.A.40.-.-
   H+ [extracellular] + Uracil [extracellular] <-> H+ [cytosol] + Uracil [cytosol]
   Genes: 568704_._3_._peg_._1361

84. ATP phosphohydrolase (polar-amino-acid-importing), EC 3.6.3.21, 7.4.2.1
   H2O [cytosol] + ATP [cytosol] + L-Glutamine [extracellular] -> ADP [cytosol] + Phosphate [cytosol] + L-Glutamine [cytosol] + H+ [cytosol]
   Genes: 568704_._3_._peg_._1855 or 568704_._3_._peg_._2643

85. Dipeptide transport via ABC system (met-ala), EC 3.A.1.5.-
   H2O [cytosol] + ATP [cytosol] + met-L-ala-L [extracellular] -> ADP [cytosol] + Phosphate [cytosol] + H+ [cytosol] + met-L-ala-L [cytosol]
   Genes: (568704_._3_._peg_._1508 or 568704_._3_._peg_._1784 or 568704_._3_._peg_._1905) or (568704_._3_._peg_._1506 or 568704_._3_._peg_._1786 or 568704_._3_._peg_._1907) or (568704_._3_._peg_._1509 or 568704_._3_._peg_._1785 or 568704_._3_._peg_._1906) or (568704_._3_._peg_._1131 or 568704_._3_._peg_._1505 or 568704_._3_._peg_._181 or 568704_._3_._peg_._1909 or 568704_._3_._peg_._2586 or 568704_._3_._peg_._315)

86. Dipeptide transport via ABC system (gly-asn), EC 3.A.1.5.-
   H2O [cytosol] + ATP [cytosol] + gly-asn-L [extracellular] -> ADP [cytosol] + Phosphate [cytosol] + H+ [cytosol] + gly-asn-L [cytosol]
   Genes: (568704_._3_._peg_._1508 or 568704_._3_._peg_._1784 or 568704_._3_._peg_._1905) or (568704_._3_._peg_._1506 or 568704_._3_._peg_._1786 or 568704_._3_._peg_._1907) or (568704_._3_._peg_._1509 or 568704_._3_._peg_._1785 or 568704_._3_._peg_._1906) or (568704_._3_._peg_._1131 or 568704_._3_._peg_._1505 or 568704_._3_._peg_._181 or 568704_._3_._peg_._1909 or 568704_._3_._peg_._2586 or 568704_._3_._peg_._315)

87. Potassium uptake, EC 1.A.1.-.-
   K+ [extracellular] <-> K+ [cytosol]
   Genes: 568704_._3_._peg_._728

88. oligopeptide-transporting ATPase, EC 3.6.3.23, 3.A.1.5.-
   H2O [cytosol] + ATP [cytosol] + Ala-His [extracellular] -> ADP [cytosol] + Phosphate [cytosol] + H+ [cytosol] + Ala-His [cytosol]
   Genes: (568704_._3_._peg_._1508 or 568704_._3_._peg_._1784 or 568704_._3_._peg_._1905) or (568704_._3_._peg_._1506 or 568704_._3_._peg_._1786 or 568704_._3_._peg_._1907) or (568704_._3_._peg_._1509 or 568704_._3_._peg_._1785 or 568704_._3_._peg_._1906) or (568704_._3_._peg_._1131 or 568704_._3_._peg_._1505 or 568704_._3_._peg_._181 or 568704_._3_._peg_._1909 or 568704_._3_._peg_._2586 or 568704_._3_._peg_._315)

89. thiamine transport via ABC system, EC 7.6.2.p
   H2O [cytosol] + ATP [cytosol] + Thiamin [extracellular] -> ADP [cytosol] + Phosphate [cytosol] + H+ [cytosol] + Thiamin [cytosol]
   Genes: 568704_._3_._peg_._325 and 568704_._3_._peg_._326

90. Myo-inositol transporter 1
   H+ [extracellular] + L-Inositol [extracellular] <-> H+ [cytosol] + L-Inositol [cytosol]
   Genes: 568704_._3_._peg_._1666 or 568704_._3_._peg_._232

91. CO2 transporter via diffusion
   CO2 [extracellular] <-> CO2 [cytosol]

92. folate transport via proton simport
   H+ [extracellular] + Folate [extracellular] -> H+ [cytosol] + Folate [cytosol]

93. nonpolar-amino-acid-transporting ATPase, EC 3.6.3.22
   H2O [cytosol] + ATP [cytosol] + L-Valine [extracellular] -> ADP [cytosol] + Phosphate [cytosol] + H+ [cytosol] + L-Valine [cytosol]

94. chlorideion transport out via diffusion
   Cl- [extracellular] -> Cl- [cytosol]

95. calcium transport in/out via proton antiporter, EC 2.A.19.-.-
   Ca2+ [extracellular] + H+ [cytosol] -> Ca2+ [cytosol] + H+ [extracellular]

96. Menaquinone transport
   Menaquinone 7 [extracellular] -> Menaquinone 7 [cytosol]

97. Pantothenate sodium symporter
   PAN [extracellular] + Na+ [extracellular] -> PAN [cytosol] + Na+ [cytosol]

98. spermidine transport via ABC system, EC 3.6.3.31
   H2O [cytosol] + ATP [cytosol] + Spermidine [extracellular] -> ADP [cytosol] + Phosphate [cytosol] + H+ [cytosol] + Spermidine [cytosol]

99. L-tryptophan transport in via proton symport, EC 2.A.3.1.-
   L-Tryptophan [extracellular] + H+ [extracellular] -> L-Tryptophan [cytosol] + H+ [cytosol]

100. nonpolar-amino-acid-transporting ATPase, EC 3.6.3.22
   H2O [cytosol] + ATP [cytosol] + L-Isoleucine [extracellular] -> ADP [cytosol] + Phosphate [cytosol] + H+ [cytosol] + L-Isoleucine [cytosol]

101. ATP phosphohydrolase (polar-amino-acid-importing), EC 3.6.3.21, 3.A.1.3.-
   H2O [cytosol] + ATP [cytosol] + L-Arginine [extracellular] -> ADP [cytosol] + Phosphate [cytosol] + L-Arginine [cytosol] + H+ [cytosol]

102. Heme transport via ABC system
   H2O [cytosol] + ATP [cytosol] + Heme [extracellular] -> ADP [cytosol] + Phosphate [cytosol] + Heme [cytosol] + H+ [cytosol]

103. Octadecanoate transport via proton symport
   H+ [extracellular] + ocdca [extracellular] -> H+ [cytosol] + ocdca [cytosol]

104. NMN permease
   Nicotinamide ribonucleotide [extracellular] -> Nicotinamide ribonucleotide [cytosol]

105. sulfate transport in via proton symport, EC 2.A.53.-.-
   Sulfate [extracellular] + H+ [extracellular] -> Sulfate [cytosol] + H+ [cytosol]

106. Copper transport via ABC system
   H2O [cytosol] + ATP [cytosol] + Cu2+ [extracellular] -> ADP [cytosol] + Phosphate [cytosol] + Cu2+ [cytosol] + H+ [cytosol]
   Genes: 568704_._3_._peg_._122 or 568704_._3_._peg_._1650

107. Copper-transporting ATPase, EC 3.6.3.-, 3.6.3.4, 3.A.3.-.-
   H2O [cytosol] + ATP [cytosol] + Cu2+ [cytosol] -> ADP [cytosol] + Phosphate [cytosol] + Cu2+ [extracellular] + H+ [cytosol]
   Genes: 568704_._3_._peg_._122 or 568704_._3_._peg_._1650

108. Mg2+-importing ATPase, EC 3.6.3.2, 7.2.2.m
   H2O [cytosol] + ATP [cytosol] + Mg [extracellular] -> ADP [cytosol] + Phosphate [cytosol] + H+ [cytosol] + Mg [cytosol]

109. magnesium transport in/out via permease (no H+), EC 1.A.35.-.-
   Mg [cytosol] <-> Mg [extracellular]
   Genes: 568704_._3_._peg_._667 or 568704_._3_._peg_._840 or 568704_._3_._peg_._841

110. monosaccharide-transporting ATPase, EC 3.6.3.17
   H2O [cytosol] + ATP [cytosol] + D-Ribose [extracellular] -> ADP [cytosol] + Phosphate [cytosol] + H+ [cytosol] + D-Ribose [cytosol]
   Genes: 568704_._3_._peg_._337 and 568704_._3_._peg_._338 and 568704_._3_._peg_._339

111. D-ribose transport out via ABC system, EC 3.A.1.2.-
   H2O [cytosol] + ATP [cytosol] + D-Ribose [cytosol] -> ADP [cytosol] + Phosphate [cytosol] + H+ [cytosol] + D-Ribose [extracellular]
   Genes: 568704_._3_._peg_._337 and 568704_._3_._peg_._338 and 568704_._3_._peg_._339

Subsystem: Transport